De Novo Triacylglycerol Biosynthesis TG(16:1(9Z)/22:0/20:1(11Z)) (PW172441)

Organism: Rattus norvegicus
Category: Metabolic
Propagated by homology from PW022140

Reactions among these elements
1. Dihydroxyacetone phosphate + NADH => Glycerol 3-phosphate + NAD; catalyst: Glycerol-3-phosphate dehydrogenase [NAD(+)], cytoplasmic
2. Palmitoleyl-CoA + Glycerol 3-phosphate => Coenzyme A + LysoPA(16:1(9Z)/0:0); catalyst: Glycerol-3-phosphate acyltransferase (Gpat2), glycerol-3-phosphate acyltransferase
3. LysoPA(16:1(9Z)/0:0) + Docosanoyl-CoA => Coenzyme A + PA(16:1(9Z)/22:0); catalyst: 1-Acyl-sn-glycerol-3-phosphate acyltransferase
4. PA(16:1(9Z)/22:0) + Water => DG(16:1(9Z)/22:0/0:0) + Phosphate; catalyst: Phosphatidate phosphatase
5. DG(16:1(9Z)/22:0/0:0) + Gondoyl-CoA => TG(16:1(9Z)/22:0/20:1(11Z)) + Coenzyme A; catalyst: Diacylglycerol O-acyltransferase

Proteins
Glycerol-3-phosphate dehydrogenase [NAD(+)], cytoplasmic (Gpd1, Q5I0F4)

Metabolites
Coenzyme A; DG(16:1(9Z)/22:0/0:0); Dihydroxyacetone phosphate; Docosanoyl-CoA; Glycerol 3-phosphate; Gondoyl-CoA; Hydrogen Ion; LysoPA(16:1(9Z)/0:0); NAD; NADH; PA(16:1(9Z)/22:0); Palmitoleyl-CoA; Phosphate; TG(16:1(9Z)/22:0/20:1(11Z)); Water

Summary
A triglyceride (TG, triacylglycerol, TAG, or triacylglyceride) is an ester derived from glycerol and three fatty acids. Triglycerides are the main constituents of body fat in humans and other animals, as well as vegetable fat. They are also present in the blood to enable the bidirectional transference of adipose fat and blood glucose from the liver, and are a major component of human skin oils. (Wikipedia) De novo biosynthesis of triglycerides is also known as the phosphatidic acid pathway, and it is mainly associated with the liver and adipose tissue. All membrane-localized enzymes are coloured dark green in the image. First, dihydroxyacetone phosphate (or glycerone phosphate) from glycolysis is used by the cytosolic enzyme glycerol-3-phosphate dehydrogenase [NAD(+)] to synthesize sn-glycerol 3-phosphate. Second, the mitochondrial outer membrane enzyme glycerol-3-phosphate acyltransferase esterifies an acyl-group to the sn-1 position of sn-glycerol 3-phosphate to form 1-acyl-sn-glycerol 3-phosphate (lysophosphatidic acid or LPA). The next three steps are localized to the endoplasmic reticulum membrane. The enzyme 1-acyl-sn-glycerol-3-phosphate acyltransferase converts LPA into phosphatidic acid (1,2-diacyl-sn-glycerol 3-phosphate) by esterifying an acyl-group to the sn-2 position of the glycerol backbone. Next, magnesium-dependent phosphatidate phosphatase catalyzes the conversion of phosphatidic acid into diacylglycerol. Last, the enzyme diacylglycerol O-acyltransferase synthesizes triacylglycerol from diacylglycerol and a fatty acyl-CoA.